One subsystem of Manihot_esculenta_SEED_model (dengxiao01/model_contorl), a genome-scale metabolic model of Manihot esculenta: 3 reactions and 9 genes.
The model file names no subsystems; reactions are grouped by the subsystem or pathway that their identifiers have in BiGG, VMH, KEGG or MetaCyc, so a group may be only a fragment of its pathway.

1. RXN-9673, EC 6.2.1.3
   ATP + CoA + Linoleate -> PPi + AMP + Linoleoyl-CoA  (stroma_0)
   Genes: cassava4.1_031003m or cassava4.1_029718m or cassava4.1_002554m or cassava4.1_002761m or cassava4.1_003182m or cassava4.1_003185m or cassava4.1_002785m or cassava4.1_003162m or cassava4.1_002820m

2. RXN-9673, EC 6.2.1.3
   ATP + CoA + Linoleate -> PPi + AMP + Linoleoyl-CoA  (endoplasmic_Reticulum_0)
   Genes: cassava4.1_031003m or cassava4.1_029718m or cassava4.1_002554m or cassava4.1_002761m or cassava4.1_003182m or cassava4.1_003185m or cassava4.1_002785m or cassava4.1_003162m or cassava4.1_002820m

3. RXN-9673, EC 6.2.1.3
   ATP + CoA + Linoleate -> PPi + AMP + Linoleoyl-CoA  (peroxisome_0)
   Genes: cassava4.1_031003m or cassava4.1_029718m or cassava4.1_002554m or cassava4.1_002761m or cassava4.1_003182m or cassava4.1_003185m or cassava4.1_002785m or cassava4.1_003162m or cassava4.1_002820m

Genes: cassava4.1_031003m, cassava4.1_029718m, cassava4.1_002554m, cassava4.1_002761m, cassava4.1_003182m, cassava4.1_003185m, cassava4.1_002785m, cassava4.1_003162m, cassava4.1_002820m

Subsystem: gamma-linolenate biosynthesis II (animals)